ecYeast9-basic (HanhanXioyoge/ECOMAP): Transport (part 21 of 32)
Organism: Saccharomyces cerevisiae S288C
4399 reactions and 664 genes.
The model file names no subsystems; reactions are grouped by the subsystem or pathway that their identifiers have in BiGG, VMH, KEGG or MetaCyc, so a group may be only a fragment of its pathway.

2539. MLCL (2-18:1, 3-16:0, 4-18:1):PC (1-16:1, 2-16:1) acyltransferase, mitochondrial membrane, EC 2.3.1.23
   monolysocardiolipin (2-18:1, 3-16:0, 4-18:1) [mitochondrial membrane] + phosphatidylcholine (1-16:1, 2-16:1) [mitochondrial membrane] + 0.363687 prot_pool [cytoplasm] -> cardiolipin (1-16:1, 2-18:1, 3-16:0, 4-18:1) [mitochondrial membrane] + 1-acylglycerophosphocholine (16:1) [mitochondrial membrane]
   Genes: TAZ1 [YPR140W]

2540. MLCL (2-18:1, 3-16:0, 4-18:1):PC (1-16:1, 2-16:1) acyltransferase, mitochondrial membrane (reversible), EC 2.3.1.23
   cardiolipin (1-16:1, 2-18:1, 3-16:0, 4-18:1) [mitochondrial membrane] + 1-acylglycerophosphocholine (16:1) [mitochondrial membrane] + 0.363687 prot_pool [cytoplasm] -> monolysocardiolipin (2-18:1, 3-16:0, 4-18:1) [mitochondrial membrane] + phosphatidylcholine (1-16:1, 2-16:1) [mitochondrial membrane]
   Genes: TAZ1 [YPR140W]

2541. MLCL (2-18:1, 3-16:0, 4-18:1):PC (1-18:0, 2-16:1) acyltransferase, mitochondrial membrane, EC 2.3.1.23
   monolysocardiolipin (2-18:1, 3-16:0, 4-18:1) [mitochondrial membrane] + phosphatidylcholine (1-18:0, 2-16:1) [mitochondrial membrane] + 0.363687 prot_pool [cytoplasm] -> cardiolipin (1-16:1, 2-18:1, 3-16:0, 4-18:1) [mitochondrial membrane] + 1-acylglycerophosphocholine (18:0) [mitochondrial membrane]
   Genes: TAZ1 [YPR140W]

2542. MLCL (2-18:1, 3-16:0, 4-18:1):PC (1-18:0, 2-16:1) acyltransferase, mitochondrial membrane (reversible), EC 2.3.1.23
   cardiolipin (1-16:1, 2-18:1, 3-16:0, 4-18:1) [mitochondrial membrane] + 1-acylglycerophosphocholine (18:0) [mitochondrial membrane] + 0.363687 prot_pool [cytoplasm] -> monolysocardiolipin (2-18:1, 3-16:0, 4-18:1) [mitochondrial membrane] + phosphatidylcholine (1-18:0, 2-16:1) [mitochondrial membrane]
   Genes: TAZ1 [YPR140W]

2543. MLCL (2-18:1, 3-16:0, 4-18:1):PC (1-18:1, 2-16:1) acyltransferase, mitochondrial membrane, EC 2.3.1.23
   monolysocardiolipin (2-18:1, 3-16:0, 4-18:1) [mitochondrial membrane] + phosphatidylcholine (1-18:1, 2-16:1) [mitochondrial membrane] + 0.363687 prot_pool [cytoplasm] -> cardiolipin (1-16:1, 2-18:1, 3-16:0, 4-18:1) [mitochondrial membrane] + 1-acylglycerophosphocholine (18:1) [mitochondrial membrane]
   Genes: TAZ1 [YPR140W]

2544. MLCL (2-18:1, 3-16:0, 4-18:1):PC (1-18:1, 2-16:1) acyltransferase, mitochondrial membrane (reversible), EC 2.3.1.23
   cardiolipin (1-16:1, 2-18:1, 3-16:0, 4-18:1) [mitochondrial membrane] + 1-acylglycerophosphocholine (18:1) [mitochondrial membrane] + 0.363687 prot_pool [cytoplasm] -> monolysocardiolipin (2-18:1, 3-16:0, 4-18:1) [mitochondrial membrane] + phosphatidylcholine (1-18:1, 2-16:1) [mitochondrial membrane]
   Genes: TAZ1 [YPR140W]

2545. MLCL (2-18:1, 3-16:0, 4-18:1):PC (1-16:1, 2-18:1) acyltransferase, mitochondrial membrane, EC 2.3.1.23
   monolysocardiolipin (2-18:1, 3-16:0, 4-18:1) [mitochondrial membrane] + phosphatidylcholine (1-16:1, 2-18:1) [mitochondrial membrane] + 0.363687 prot_pool [cytoplasm] -> 1-acylglycerophosphocholine (16:1) [mitochondrial membrane] + cardiolipin (1-18:1, 2-18:1, 3-16:0, 4-18:1) [mitochondrial membrane]
   Genes: TAZ1 [YPR140W]

2546. MLCL (2-18:1, 3-16:0, 4-18:1):PC (1-16:1, 2-18:1) acyltransferase, mitochondrial membrane (reversible), EC 2.3.1.23
   1-acylglycerophosphocholine (16:1) [mitochondrial membrane] + cardiolipin (1-18:1, 2-18:1, 3-16:0, 4-18:1) [mitochondrial membrane] + 0.363687 prot_pool [cytoplasm] -> monolysocardiolipin (2-18:1, 3-16:0, 4-18:1) [mitochondrial membrane] + phosphatidylcholine (1-16:1, 2-18:1) [mitochondrial membrane]
   Genes: TAZ1 [YPR140W]

2547. MLCL (2-18:1, 3-16:0, 4-18:1):PC (1-18:0, 2-18:1) acyltransferase, mitochondrial membrane, EC 2.3.1.23
   monolysocardiolipin (2-18:1, 3-16:0, 4-18:1) [mitochondrial membrane] + phosphatidylcholine (1-18:0, 2-18:1) [mitochondrial membrane] + 0.363687 prot_pool [cytoplasm] -> 1-acylglycerophosphocholine (18:0) [mitochondrial membrane] + cardiolipin (1-18:1, 2-18:1, 3-16:0, 4-18:1) [mitochondrial membrane]
   Genes: TAZ1 [YPR140W]

2548. MLCL (2-18:1, 3-18:0, 4-16:1):PC (1-18:0, 2-18:1) acyltransferase, mitochondrial membrane (reversible), EC 2.3.1.23
   1-acylglycerophosphocholine (18:0) [mitochondrial membrane] + cardiolipin (1-18:1, 2-18:1, 3-18:0, 4-16:1) [mitochondrial membrane] + 0.363687 prot_pool [cytoplasm] -> monolysocardiolipin (2-18:1, 3-18:0, 4-16:1) [mitochondrial membrane] + phosphatidylcholine (1-18:0, 2-18:1) [mitochondrial membrane]
   Genes: TAZ1 [YPR140W]

2549. MLCL (2-18:1, 3-16:1, 4-18:1):PC (1-18:0, 2-18:1) acyltransferase, mitochondrial membrane, EC 2.3.1.23
   monolysocardiolipin (2-18:1, 3-16:1, 4-18:1) [mitochondrial membrane] + phosphatidylcholine (1-18:0, 2-18:1) [mitochondrial membrane] + 0.363687 prot_pool [cytoplasm] -> 1-acylglycerophosphocholine (18:0) [mitochondrial membrane] + cardiolipin (1-18:1, 2-18:1, 3-16:1, 4-18:1) [mitochondrial membrane]
   Genes: TAZ1 [YPR140W]

2550. MLCL (2-18:1, 3-18:1, 4-16:1):PC (1-18:0, 2-18:1) acyltransferase, mitochondrial membrane (reversible), EC 2.3.1.23
   1-acylglycerophosphocholine (18:0) [mitochondrial membrane] + cardiolipin (1-18:1, 2-18:1, 3-18:1, 4-16:1) [mitochondrial membrane] + 0.363687 prot_pool [cytoplasm] -> monolysocardiolipin (2-18:1, 3-18:1, 4-16:1) [mitochondrial membrane] + phosphatidylcholine (1-18:0, 2-18:1) [mitochondrial membrane]
   Genes: TAZ1 [YPR140W]

2551. MLCL (1-16:0, 2-16:1, 4-16:1):PC (1-18:0, 2-18:1) acyltransferase, mitochondrial membrane, EC 2.3.1.23
   monolysocardiolipin (1-16:0, 2-16:1, 4-16:1) [mitochondrial membrane] + phosphatidylcholine (1-18:0, 2-18:1) [mitochondrial membrane] + 0.363687 prot_pool [cytoplasm] -> cardiolipin (1-16:0, 2-16:1, 3-18:1, 4-16:1) [mitochondrial membrane] + 1-acylglycerophosphocholine (18:0) [mitochondrial membrane]
   Genes: TAZ1 [YPR140W]

2552. CL (1-16:0, 2-16:1, 3-18:1, 4-16:1) phospholipase (1-position), mitochondrial membrane, EC 3.5.1.-
   H2O [mitochondrial membrane] + cardiolipin (1-16:0, 2-16:1, 3-18:1, 4-16:1) [mitochondrial membrane] + 0.0897947 prot_pool [cytoplasm] -> H+ [mitochondrial membrane] + palmitate [mitochondrial membrane] + monolysocardiolipin (2-16:1, 3-18:1, 4-16:1) [mitochondrial membrane]
   Genes: CLD1 [YGR110W]

2553. MLCL (1-16:0, 2-16:1, 4-16:1):PC (1-16:0, 2-18:1) acyltransferase, mitochondrial membrane (reversible), EC 2.3.1.23
   cardiolipin (1-16:0, 2-16:1, 3-18:1, 4-16:1) [mitochondrial membrane] + 1-acylglycerophosphocholine (16:0) [mitochondrial membrane] + 0.363687 prot_pool [cytoplasm] -> monolysocardiolipin (1-16:0, 2-16:1, 4-16:1) [mitochondrial membrane] + phosphatidylcholine (1-16:0, 2-18:1) [mitochondrial membrane]
   Genes: TAZ1 [YPR140W]

2554. MLCL (1-16:0, 2-16:1, 4-16:1):PC (1-16:0, 2-16:1) acyltransferase, mitochondrial membrane, EC 2.3.1.23
   monolysocardiolipin (1-16:0, 2-16:1, 4-16:1) [mitochondrial membrane] + phosphatidylcholine (1-16:0, 2-16:1) [mitochondrial membrane] + 0.363687 prot_pool [cytoplasm] -> cardiolipin (1-16:0, 2-16:1, 3-16:1, 4-16:1) [mitochondrial membrane] + 1-acylglycerophosphocholine (16:0) [mitochondrial membrane]
   Genes: TAZ1 [YPR140W]

2555. CL (1-16:0, 2-16:1, 3-16:1, 4-16:1) phospholipase (1-position), mitochondrial membrane, EC 3.5.1.-
   H2O [mitochondrial membrane] + cardiolipin (1-16:0, 2-16:1, 3-16:1, 4-16:1) [mitochondrial membrane] + 0.0897947 prot_pool [cytoplasm] -> H+ [mitochondrial membrane] + palmitate [mitochondrial membrane] + monolysocardiolipin (2-16:1, 3-16:1, 4-16:1) [mitochondrial membrane]
   Genes: CLD1 [YGR110W]

2556. MLCL (1-16:0, 2-16:1, 4-16:1):PC (1-16:0, 2-16:1) acyltransferase, mitochondrial membrane (reversible), EC 2.3.1.23
   cardiolipin (1-16:0, 2-16:1, 3-16:1, 4-16:1) [mitochondrial membrane] + 1-acylglycerophosphocholine (16:0) [mitochondrial membrane] + 0.363687 prot_pool [cytoplasm] -> monolysocardiolipin (1-16:0, 2-16:1, 4-16:1) [mitochondrial membrane] + phosphatidylcholine (1-16:0, 2-16:1) [mitochondrial membrane]
   Genes: TAZ1 [YPR140W]

2557. MLCL (1-16:0, 2-16:1, 4-16:1):PC (1-16:1, 2-16:1) acyltransferase, mitochondrial membrane, EC 2.3.1.23
   monolysocardiolipin (1-16:0, 2-16:1, 4-16:1) [mitochondrial membrane] + phosphatidylcholine (1-16:1, 2-16:1) [mitochondrial membrane] + 0.363687 prot_pool [cytoplasm] -> cardiolipin (1-16:0, 2-16:1, 3-16:1, 4-16:1) [mitochondrial membrane] + 1-acylglycerophosphocholine (16:1) [mitochondrial membrane]
   Genes: TAZ1 [YPR140W]

2558. MLCL (1-16:0, 2-16:1, 4-16:1):PC (1-16:1, 2-16:1) acyltransferase, mitochondrial membrane (reversible), EC 2.3.1.23
   cardiolipin (1-16:0, 2-16:1, 3-16:1, 4-16:1) [mitochondrial membrane] + 1-acylglycerophosphocholine (16:1) [mitochondrial membrane] + 0.363687 prot_pool [cytoplasm] -> monolysocardiolipin (1-16:0, 2-16:1, 4-16:1) [mitochondrial membrane] + phosphatidylcholine (1-16:1, 2-16:1) [mitochondrial membrane]
   Genes: TAZ1 [YPR140W]

2559. MLCL (1-16:0, 2-16:1, 4-16:1):PC (1-18:0, 2-16:1) acyltransferase, mitochondrial membrane, EC 2.3.1.23
   monolysocardiolipin (1-16:0, 2-16:1, 4-16:1) [mitochondrial membrane] + phosphatidylcholine (1-18:0, 2-16:1) [mitochondrial membrane] + 0.363687 prot_pool [cytoplasm] -> cardiolipin (1-16:0, 2-16:1, 3-16:1, 4-16:1) [mitochondrial membrane] + 1-acylglycerophosphocholine (18:0) [mitochondrial membrane]
   Genes: TAZ1 [YPR140W]

2560. MLCL (1-16:0, 2-16:1, 4-16:1):PC (1-18:0, 2-16:1) acyltransferase, mitochondrial membrane (reversible), EC 2.3.1.23
   cardiolipin (1-16:0, 2-16:1, 3-16:1, 4-16:1) [mitochondrial membrane] + 1-acylglycerophosphocholine (18:0) [mitochondrial membrane] + 0.363687 prot_pool [cytoplasm] -> monolysocardiolipin (1-16:0, 2-16:1, 4-16:1) [mitochondrial membrane] + phosphatidylcholine (1-18:0, 2-16:1) [mitochondrial membrane]
   Genes: TAZ1 [YPR140W]

2561. MLCL (1-16:0, 2-16:1, 4-16:1):PC (1-18:1, 2-16:1) acyltransferase, mitochondrial membrane, EC 2.3.1.23
   monolysocardiolipin (1-16:0, 2-16:1, 4-16:1) [mitochondrial membrane] + phosphatidylcholine (1-18:1, 2-16:1) [mitochondrial membrane] + 0.363687 prot_pool [cytoplasm] -> cardiolipin (1-16:0, 2-16:1, 3-16:1, 4-16:1) [mitochondrial membrane] + 1-acylglycerophosphocholine (18:1) [mitochondrial membrane]
   Genes: TAZ1 [YPR140W]

2562. MLCL (1-16:0, 2-16:1, 4-16:1):PC (1-18:1, 2-16:1) acyltransferase, mitochondrial membrane (reversible), EC 2.3.1.23
   cardiolipin (1-16:0, 2-16:1, 3-16:1, 4-16:1) [mitochondrial membrane] + 1-acylglycerophosphocholine (18:1) [mitochondrial membrane] + 0.363687 prot_pool [cytoplasm] -> monolysocardiolipin (1-16:0, 2-16:1, 4-16:1) [mitochondrial membrane] + phosphatidylcholine (1-18:1, 2-16:1) [mitochondrial membrane]
   Genes: TAZ1 [YPR140W]

2563. MLCL (1-16:0, 2-16:1, 4-16:1):PC (1-16:0, 2-18:1) acyltransferase, mitochondrial membrane, EC 2.3.1.23
   monolysocardiolipin (1-16:0, 2-16:1, 4-16:1) [mitochondrial membrane] + phosphatidylcholine (1-16:0, 2-18:1) [mitochondrial membrane] + 0.363687 prot_pool [cytoplasm] -> cardiolipin (1-16:0, 2-16:1, 3-18:1, 4-16:1) [mitochondrial membrane] + 1-acylglycerophosphocholine (16:0) [mitochondrial membrane]
   Genes: TAZ1 [YPR140W]

2564. MLCL (1-16:0, 2-16:1, 4-16:1):PC (1-16:1, 2-18:1) acyltransferase, mitochondrial membrane (reversible), EC 2.3.1.23
   cardiolipin (1-16:0, 2-16:1, 3-18:1, 4-16:1) [mitochondrial membrane] + 1-acylglycerophosphocholine (16:1) [mitochondrial membrane] + 0.363687 prot_pool [cytoplasm] -> monolysocardiolipin (1-16:0, 2-16:1, 4-16:1) [mitochondrial membrane] + phosphatidylcholine (1-16:1, 2-18:1) [mitochondrial membrane]
   Genes: TAZ1 [YPR140W]

2565. MLCL (1-16:0, 2-16:1, 4-16:1):PC (1-16:1, 2-18:1) acyltransferase, mitochondrial membrane, EC 2.3.1.23
   monolysocardiolipin (1-16:0, 2-16:1, 4-16:1) [mitochondrial membrane] + phosphatidylcholine (1-16:1, 2-18:1) [mitochondrial membrane] + 0.363687 prot_pool [cytoplasm] -> cardiolipin (1-16:0, 2-16:1, 3-18:1, 4-16:1) [mitochondrial membrane] + 1-acylglycerophosphocholine (16:1) [mitochondrial membrane]
   Genes: TAZ1 [YPR140W]

2566. MLCL (1-16:0, 2-16:1, 4-16:1):PC (1-18:0, 2-18:1) acyltransferase, mitochondrial membrane (reversible), EC 2.3.1.23
   cardiolipin (1-16:0, 2-16:1, 3-18:1, 4-16:1) [mitochondrial membrane] + 1-acylglycerophosphocholine (18:0) [mitochondrial membrane] + 0.363687 prot_pool [cytoplasm] -> monolysocardiolipin (1-16:0, 2-16:1, 4-16:1) [mitochondrial membrane] + phosphatidylcholine (1-18:0, 2-18:1) [mitochondrial membrane]
   Genes: TAZ1 [YPR140W]

2567. MLCL (1-16:0, 2-16:1, 4-16:1):PC (1-18:1, 2-18:1) acyltransferase, mitochondrial membrane, EC 2.3.1.23
   monolysocardiolipin (1-16:0, 2-16:1, 4-16:1) [mitochondrial membrane] + phosphatidylcholine (1-18:1, 2-18:1) [mitochondrial membrane] + 0.363687 prot_pool [cytoplasm] -> cardiolipin (1-16:0, 2-16:1, 3-18:1, 4-16:1) [mitochondrial membrane] + 1-acylglycerophosphocholine (18:1) [mitochondrial membrane]
   Genes: TAZ1 [YPR140W]

2568. MLCL (1-16:0, 2-16:1, 4-16:1):PC (1-18:1, 2-18:1) acyltransferase, mitochondrial membrane (reversible), EC 2.3.1.23
   cardiolipin (1-16:0, 2-16:1, 3-18:1, 4-16:1) [mitochondrial membrane] + 1-acylglycerophosphocholine (18:1) [mitochondrial membrane] + 0.363687 prot_pool [cytoplasm] -> monolysocardiolipin (1-16:0, 2-16:1, 4-16:1) [mitochondrial membrane] + phosphatidylcholine (1-18:1, 2-18:1) [mitochondrial membrane]
   Genes: TAZ1 [YPR140W]

2569. MLCL (2-18:1, 3-16:0, 4-18:1):PC (1-18:1, 2-18:1) acyltransferase, mitochondrial membrane, EC 2.3.1.23
   monolysocardiolipin (2-18:1, 3-16:0, 4-18:1) [mitochondrial membrane] + phosphatidylcholine (1-18:1, 2-18:1) [mitochondrial membrane] + 0.363687 prot_pool [cytoplasm] -> 1-acylglycerophosphocholine (18:1) [mitochondrial membrane] + cardiolipin (1-18:1, 2-18:1, 3-16:0, 4-18:1) [mitochondrial membrane]
   Genes: TAZ1 [YPR140W]

2570. MLCL (2-18:1, 3-18:1, 4-16:1):PC (1-18:1, 2-18:1) acyltransferase, mitochondrial membrane (reversible), EC 2.3.1.23
   1-acylglycerophosphocholine (18:1) [mitochondrial membrane] + cardiolipin (1-18:1, 2-18:1, 3-18:1, 4-16:1) [mitochondrial membrane] + 0.363687 prot_pool [cytoplasm] -> monolysocardiolipin (2-18:1, 3-18:1, 4-16:1) [mitochondrial membrane] + phosphatidylcholine (1-18:1, 2-18:1) [mitochondrial membrane]
   Genes: TAZ1 [YPR140W]

2571. MLCL (2-18:1, 3-16:1, 4-18:1):PC (1-18:1, 2-18:1) acyltransferase, mitochondrial membrane, EC 2.3.1.23
   monolysocardiolipin (2-18:1, 3-16:1, 4-18:1) [mitochondrial membrane] + phosphatidylcholine (1-18:1, 2-18:1) [mitochondrial membrane] + 0.363687 prot_pool [cytoplasm] -> 1-acylglycerophosphocholine (18:1) [mitochondrial membrane] + cardiolipin (1-18:1, 2-18:1, 3-16:1, 4-18:1) [mitochondrial membrane]
   Genes: TAZ1 [YPR140W]

2572. MLCL (2-18:1, 3-16:0, 4-18:1):PC (1-18:1, 2-18:1) acyltransferase, mitochondrial membrane (reversible), EC 2.3.1.23
   1-acylglycerophosphocholine (18:1) [mitochondrial membrane] + cardiolipin (1-18:1, 2-18:1, 3-16:0, 4-18:1) [mitochondrial membrane] + 0.363687 prot_pool [cytoplasm] -> monolysocardiolipin (2-18:1, 3-16:0, 4-18:1) [mitochondrial membrane] + phosphatidylcholine (1-18:1, 2-18:1) [mitochondrial membrane]
   Genes: TAZ1 [YPR140W]

2573. MLCL (1-16:0, 2-16:1, 4-18:1):PC (1-18:1, 2-18:1) acyltransferase, mitochondrial membrane, EC 2.3.1.23
   monolysocardiolipin (1-16:0, 2-16:1, 4-18:1) [mitochondrial membrane] + phosphatidylcholine (1-18:1, 2-18:1) [mitochondrial membrane] + 0.363687 prot_pool [cytoplasm] -> 1-acylglycerophosphocholine (18:1) [mitochondrial membrane] + cardiolipin (1-16:0, 2-16:1, 3-18:1, 4-18:1) [mitochondrial membrane]
   Genes: TAZ1 [YPR140W]

2574. MLCL (2-18:1, 3-16:1, 4-18:1):PC (1-18:1, 2-18:1) acyltransferase, mitochondrial membrane (reversible), EC 2.3.1.23
   1-acylglycerophosphocholine (18:1) [mitochondrial membrane] + cardiolipin (1-18:1, 2-18:1, 3-16:1, 4-18:1) [mitochondrial membrane] + 0.363687 prot_pool [cytoplasm] -> monolysocardiolipin (2-18:1, 3-16:1, 4-18:1) [mitochondrial membrane] + phosphatidylcholine (1-18:1, 2-18:1) [mitochondrial membrane]
   Genes: TAZ1 [YPR140W]

2575. MLCL (2-18:1, 3-16:1, 4-18:1):PC (1-16:0, 2-18:1) acyltransferase, mitochondrial membrane, EC 2.3.1.23
   monolysocardiolipin (2-18:1, 3-16:1, 4-18:1) [mitochondrial membrane] + phosphatidylcholine (1-16:0, 2-18:1) [mitochondrial membrane] + 0.363687 prot_pool [cytoplasm] -> 1-acylglycerophosphocholine (16:0) [mitochondrial membrane] + cardiolipin (1-18:1, 2-18:1, 3-16:1, 4-18:1) [mitochondrial membrane]
   Genes: TAZ1 [YPR140W]

2576. MLCL (2-18:1, 3-16:1, 4-18:1):PC (1-16:0, 2-18:1) acyltransferase, mitochondrial membrane (reversible), EC 2.3.1.23
   1-acylglycerophosphocholine (16:0) [mitochondrial membrane] + cardiolipin (1-18:1, 2-18:1, 3-16:1, 4-18:1) [mitochondrial membrane] + 0.363687 prot_pool [cytoplasm] -> monolysocardiolipin (2-18:1, 3-16:1, 4-18:1) [mitochondrial membrane] + phosphatidylcholine (1-16:0, 2-18:1) [mitochondrial membrane]
   Genes: TAZ1 [YPR140W]

2577. MLCL (2-18:1, 3-16:1, 4-18:1):PC (1-16:1, 2-18:1) acyltransferase, mitochondrial membrane, EC 2.3.1.23
   monolysocardiolipin (2-18:1, 3-16:1, 4-18:1) [mitochondrial membrane] + phosphatidylcholine (1-16:1, 2-18:1) [mitochondrial membrane] + 0.363687 prot_pool [cytoplasm] -> 1-acylglycerophosphocholine (16:1) [mitochondrial membrane] + cardiolipin (1-18:1, 2-18:1, 3-16:1, 4-18:1) [mitochondrial membrane]
   Genes: TAZ1 [YPR140W]

2578. MLCL (2-18:1, 3-16:1, 4-18:1):PC (1-16:1, 2-18:1) acyltransferase, mitochondrial membrane (reversible), EC 2.3.1.23
   1-acylglycerophosphocholine (16:1) [mitochondrial membrane] + cardiolipin (1-18:1, 2-18:1, 3-16:1, 4-18:1) [mitochondrial membrane] + 0.363687 prot_pool [cytoplasm] -> monolysocardiolipin (2-18:1, 3-16:1, 4-18:1) [mitochondrial membrane] + phosphatidylcholine (1-16:1, 2-18:1) [mitochondrial membrane]
   Genes: TAZ1 [YPR140W]

2579. MLCL (1-16:0, 2-16:1, 4-18:1):PC (1-16:1, 2-18:1) acyltransferase, mitochondrial membrane, EC 2.3.1.23
   monolysocardiolipin (1-16:0, 2-16:1, 4-18:1) [mitochondrial membrane] + phosphatidylcholine (1-16:1, 2-18:1) [mitochondrial membrane] + 0.363687 prot_pool [cytoplasm] -> 1-acylglycerophosphocholine (16:1) [mitochondrial membrane] + cardiolipin (1-16:0, 2-16:1, 3-18:1, 4-18:1) [mitochondrial membrane]
   Genes: TAZ1 [YPR140W]

2580. MLCL (1-16:0, 2-16:1, 4-18:1):PC (1-16:1, 2-16:1) acyltransferase, mitochondrial membrane (reversible), EC 2.3.1.23
   cardiolipin (1-16:0, 2-16:1, 3-16:1, 4-18:1) [mitochondrial membrane] + 1-acylglycerophosphocholine (16:1) [mitochondrial membrane] + 0.363687 prot_pool [cytoplasm] -> monolysocardiolipin (1-16:0, 2-16:1, 4-18:1) [mitochondrial membrane] + phosphatidylcholine (1-16:1, 2-16:1) [mitochondrial membrane]
   Genes: TAZ1 [YPR140W]

2581. MLCL (1-16:0, 2-16:1, 4-18:1):PC (1-16:0, 2-16:1) acyltransferase, mitochondrial membrane, EC 2.3.1.23
   monolysocardiolipin (1-16:0, 2-16:1, 4-18:1) [mitochondrial membrane] + phosphatidylcholine (1-16:0, 2-16:1) [mitochondrial membrane] + 0.363687 prot_pool [cytoplasm] -> cardiolipin (1-16:0, 2-16:1, 3-16:1, 4-18:1) [mitochondrial membrane] + 1-acylglycerophosphocholine (16:0) [mitochondrial membrane]
   Genes: TAZ1 [YPR140W]

2582. CL (1-16:0, 2-16:1, 3-16:1, 4-18:1) phospholipase (1-position), mitochondrial membrane, EC 3.5.1.-
   H2O [mitochondrial membrane] + cardiolipin (1-16:0, 2-16:1, 3-16:1, 4-18:1) [mitochondrial membrane] + 0.0897947 prot_pool [cytoplasm] -> H+ [mitochondrial membrane] + palmitate [mitochondrial membrane] + monolysocardiolipin (2-16:1, 3-16:1, 4-18:1) [mitochondrial membrane]
   Genes: CLD1 [YGR110W]

2583. MLCL (1-16:0, 2-16:1, 4-18:1):PC (1-16:0, 2-16:1) acyltransferase, mitochondrial membrane (reversible), EC 2.3.1.23
   cardiolipin (1-16:0, 2-16:1, 3-16:1, 4-18:1) [mitochondrial membrane] + 1-acylglycerophosphocholine (16:0) [mitochondrial membrane] + 0.363687 prot_pool [cytoplasm] -> monolysocardiolipin (1-16:0, 2-16:1, 4-18:1) [mitochondrial membrane] + phosphatidylcholine (1-16:0, 2-16:1) [mitochondrial membrane]
   Genes: TAZ1 [YPR140W]

2584. MLCL (1-16:0, 2-16:1, 4-18:1):PC (1-16:1, 2-16:1) acyltransferase, mitochondrial membrane, EC 2.3.1.23
   monolysocardiolipin (1-16:0, 2-16:1, 4-18:1) [mitochondrial membrane] + phosphatidylcholine (1-16:1, 2-16:1) [mitochondrial membrane] + 0.363687 prot_pool [cytoplasm] -> cardiolipin (1-16:0, 2-16:1, 3-16:1, 4-18:1) [mitochondrial membrane] + 1-acylglycerophosphocholine (16:1) [mitochondrial membrane]
   Genes: TAZ1 [YPR140W]

2585. MLCL (1-16:0, 2-16:1, 4-18:1):PC (1-18:0, 2-16:1) acyltransferase, mitochondrial membrane (reversible), EC 2.3.1.23
   cardiolipin (1-16:0, 2-16:1, 3-16:1, 4-18:1) [mitochondrial membrane] + 1-acylglycerophosphocholine (18:0) [mitochondrial membrane] + 0.363687 prot_pool [cytoplasm] -> monolysocardiolipin (1-16:0, 2-16:1, 4-18:1) [mitochondrial membrane] + phosphatidylcholine (1-18:0, 2-16:1) [mitochondrial membrane]
   Genes: TAZ1 [YPR140W]

2586. MLCL (1-16:0, 2-16:1, 4-18:1):PC (1-18:0, 2-16:1) acyltransferase, mitochondrial membrane, EC 2.3.1.23
   monolysocardiolipin (1-16:0, 2-16:1, 4-18:1) [mitochondrial membrane] + phosphatidylcholine (1-18:0, 2-16:1) [mitochondrial membrane] + 0.363687 prot_pool [cytoplasm] -> cardiolipin (1-16:0, 2-16:1, 3-16:1, 4-18:1) [mitochondrial membrane] + 1-acylglycerophosphocholine (18:0) [mitochondrial membrane]
   Genes: TAZ1 [YPR140W]

2587. MLCL (1-16:0, 2-16:1, 4-18:1):PC (1-18:1, 2-16:1) acyltransferase, mitochondrial membrane (reversible), EC 2.3.1.23
   cardiolipin (1-16:0, 2-16:1, 3-16:1, 4-18:1) [mitochondrial membrane] + 1-acylglycerophosphocholine (18:1) [mitochondrial membrane] + 0.363687 prot_pool [cytoplasm] -> monolysocardiolipin (1-16:0, 2-16:1, 4-18:1) [mitochondrial membrane] + phosphatidylcholine (1-18:1, 2-16:1) [mitochondrial membrane]
   Genes: TAZ1 [YPR140W]

2588. MLCL (1-16:0, 2-16:1, 4-18:1):PC (1-18:1, 2-16:1) acyltransferase, mitochondrial membrane, EC 2.3.1.23
   monolysocardiolipin (1-16:0, 2-16:1, 4-18:1) [mitochondrial membrane] + phosphatidylcholine (1-18:1, 2-16:1) [mitochondrial membrane] + 0.363687 prot_pool [cytoplasm] -> cardiolipin (1-16:0, 2-16:1, 3-16:1, 4-18:1) [mitochondrial membrane] + 1-acylglycerophosphocholine (18:1) [mitochondrial membrane]
   Genes: TAZ1 [YPR140W]

2589. cardiolipin (1-16:0, 2-16:1, 3-16:1, 4-18:1) [mitochondrial membrane] SLIME rxn
   cardiolipin (1-16:0, 2-16:1, 3-16:1, 4-18:1) [mitochondrial membrane] -> 1.37587 cardiolipin backbone [mitochondrial membrane] + 0.256429 C16:0 chain [cytoplasm] + 0.508826 C16:1 chain [cytoplasm] + 0.282467 C18:1 chain [cytoplasm]

2590. MLCL (1-16:0, 2-16:1, 4-18:1):PC (1-18:1, 2-18:1) acyltransferase, mitochondrial membrane (reversible), EC 2.3.1.23
   1-acylglycerophosphocholine (18:1) [mitochondrial membrane] + cardiolipin (1-16:0, 2-16:1, 3-18:1, 4-18:1) [mitochondrial membrane] + 0.363687 prot_pool [cytoplasm] -> monolysocardiolipin (1-16:0, 2-16:1, 4-18:1) [mitochondrial membrane] + phosphatidylcholine (1-18:1, 2-18:1) [mitochondrial membrane]
   Genes: TAZ1 [YPR140W]

2591. MLCL (1-16:0, 2-16:1, 4-18:1):PC (1-16:0, 2-18:1) acyltransferase, mitochondrial membrane, EC 2.3.1.23
   monolysocardiolipin (1-16:0, 2-16:1, 4-18:1) [mitochondrial membrane] + phosphatidylcholine (1-16:0, 2-18:1) [mitochondrial membrane] + 0.363687 prot_pool [cytoplasm] -> 1-acylglycerophosphocholine (16:0) [mitochondrial membrane] + cardiolipin (1-16:0, 2-16:1, 3-18:1, 4-18:1) [mitochondrial membrane]
   Genes: TAZ1 [YPR140W]

2592. MLCL (1-16:0, 2-16:1, 4-18:1):PC (1-16:0, 2-18:1) acyltransferase, mitochondrial membrane (reversible), EC 2.3.1.23
   1-acylglycerophosphocholine (16:0) [mitochondrial membrane] + cardiolipin (1-16:0, 2-16:1, 3-18:1, 4-18:1) [mitochondrial membrane] + 0.363687 prot_pool [cytoplasm] -> monolysocardiolipin (1-16:0, 2-16:1, 4-18:1) [mitochondrial membrane] + phosphatidylcholine (1-16:0, 2-18:1) [mitochondrial membrane]
   Genes: TAZ1 [YPR140W]

2593. MLCL (1-16:0, 2-16:1, 4-18:1):PC (1-18:0, 2-18:1) acyltransferase, mitochondrial membrane, EC 2.3.1.23
   monolysocardiolipin (1-16:0, 2-16:1, 4-18:1) [mitochondrial membrane] + phosphatidylcholine (1-18:0, 2-18:1) [mitochondrial membrane] + 0.363687 prot_pool [cytoplasm] -> 1-acylglycerophosphocholine (18:0) [mitochondrial membrane] + cardiolipin (1-16:0, 2-16:1, 3-18:1, 4-18:1) [mitochondrial membrane]
   Genes: TAZ1 [YPR140W]

2594. MLCL (2-18:1, 3-16:0, 4-18:1):PC (1-18:0, 2-18:1) acyltransferase, mitochondrial membrane (reversible), EC 2.3.1.23
   1-acylglycerophosphocholine (18:0) [mitochondrial membrane] + cardiolipin (1-18:1, 2-18:1, 3-16:0, 4-18:1) [mitochondrial membrane] + 0.363687 prot_pool [cytoplasm] -> monolysocardiolipin (2-18:1, 3-16:0, 4-18:1) [mitochondrial membrane] + phosphatidylcholine (1-18:0, 2-18:1) [mitochondrial membrane]
   Genes: TAZ1 [YPR140W]

2595. MLCL (1-16:1, 2-16:1, 4-18:1):PC (1-18:0, 2-18:1) acyltransferase, mitochondrial membrane, EC 2.3.1.23
   monolysocardiolipin (1-16:1, 2-16:1, 4-18:1) [mitochondrial membrane] + phosphatidylcholine (1-18:0, 2-18:1) [mitochondrial membrane] + 0.363687 prot_pool [cytoplasm] -> 1-acylglycerophosphocholine (18:0) [mitochondrial membrane] + cardiolipin (1-16:1, 2-16:1, 3-18:1, 4-18:1) [mitochondrial membrane]
   Genes: TAZ1 [YPR140W]

2596. MLCL (2-18:1, 3-16:1, 4-18:1):PC (1-18:0, 2-18:1) acyltransferase, mitochondrial membrane (reversible), EC 2.3.1.23
   1-acylglycerophosphocholine (18:0) [mitochondrial membrane] + cardiolipin (1-18:1, 2-18:1, 3-16:1, 4-18:1) [mitochondrial membrane] + 0.363687 prot_pool [cytoplasm] -> monolysocardiolipin (2-18:1, 3-16:1, 4-18:1) [mitochondrial membrane] + phosphatidylcholine (1-18:0, 2-18:1) [mitochondrial membrane]
   Genes: TAZ1 [YPR140W]

2597. MLCL (1-18:0, 2-16:1, 4-16:1):PC (1-18:0, 2-18:1) acyltransferase, mitochondrial membrane, EC 2.3.1.23
   monolysocardiolipin (1-18:0, 2-16:1, 4-16:1) [mitochondrial membrane] + phosphatidylcholine (1-18:0, 2-18:1) [mitochondrial membrane] + 0.363687 prot_pool [cytoplasm] -> cardiolipin (1-18:0, 2-16:1, 3-18:1, 4-16:1) [mitochondrial membrane] + 1-acylglycerophosphocholine (18:0) [mitochondrial membrane]
   Genes: TAZ1 [YPR140W]

2598. CL (1-18:0, 2-16:1, 3-18:1, 4-16:1) phospholipase (1-position), mitochondrial membrane, EC 3.5.1.-
   H2O [mitochondrial membrane] + cardiolipin (1-18:0, 2-16:1, 3-18:1, 4-16:1) [mitochondrial membrane] + 0.0897947 prot_pool [cytoplasm] -> H+ [mitochondrial membrane] + monolysocardiolipin (2-16:1, 3-18:1, 4-16:1) [mitochondrial membrane] + stearate [mitochondrial membrane]
   Genes: CLD1 [YGR110W]

2599. MLCL (1-18:0, 2-16:1, 4-16:1):PC (1-16:0, 2-18:1) acyltransferase, mitochondrial membrane (reversible), EC 2.3.1.23
   cardiolipin (1-18:0, 2-16:1, 3-18:1, 4-16:1) [mitochondrial membrane] + 1-acylglycerophosphocholine (16:0) [mitochondrial membrane] + 0.363687 prot_pool [cytoplasm] -> monolysocardiolipin (1-18:0, 2-16:1, 4-16:1) [mitochondrial membrane] + phosphatidylcholine (1-16:0, 2-18:1) [mitochondrial membrane]
   Genes: TAZ1 [YPR140W]

2600. MLCL (1-18:0, 2-16:1, 4-16:1):PC (1-16:0, 2-16:1) acyltransferase, mitochondrial membrane, EC 2.3.1.23
   monolysocardiolipin (1-18:0, 2-16:1, 4-16:1) [mitochondrial membrane] + phosphatidylcholine (1-16:0, 2-16:1) [mitochondrial membrane] + 0.363687 prot_pool [cytoplasm] -> cardiolipin (1-18:0, 2-16:1, 3-16:1, 4-16:1) [mitochondrial membrane] + 1-acylglycerophosphocholine (16:0) [mitochondrial membrane]
   Genes: TAZ1 [YPR140W]

2601. CL (1-18:0, 2-16:1, 3-16:1, 4-16:1) phospholipase (1-position), mitochondrial membrane, EC 3.5.1.-
   H2O [mitochondrial membrane] + cardiolipin (1-18:0, 2-16:1, 3-16:1, 4-16:1) [mitochondrial membrane] + 0.0897947 prot_pool [cytoplasm] -> H+ [mitochondrial membrane] + monolysocardiolipin (2-16:1, 3-16:1, 4-16:1) [mitochondrial membrane] + stearate [mitochondrial membrane]
   Genes: CLD1 [YGR110W]

2602. MLCL (1-18:0, 2-16:1, 4-16:1):PC (1-16:0, 2-16:1) acyltransferase, mitochondrial membrane (reversible), EC 2.3.1.23
   cardiolipin (1-18:0, 2-16:1, 3-16:1, 4-16:1) [mitochondrial membrane] + 1-acylglycerophosphocholine (16:0) [mitochondrial membrane] + 0.363687 prot_pool [cytoplasm] -> monolysocardiolipin (1-18:0, 2-16:1, 4-16:1) [mitochondrial membrane] + phosphatidylcholine (1-16:0, 2-16:1) [mitochondrial membrane]
   Genes: TAZ1 [YPR140W]

2603. MLCL (1-18:0, 2-16:1, 4-16:1):PC (1-16:1, 2-16:1) acyltransferase, mitochondrial membrane, EC 2.3.1.23
   monolysocardiolipin (1-18:0, 2-16:1, 4-16:1) [mitochondrial membrane] + phosphatidylcholine (1-16:1, 2-16:1) [mitochondrial membrane] + 0.363687 prot_pool [cytoplasm] -> cardiolipin (1-18:0, 2-16:1, 3-16:1, 4-16:1) [mitochondrial membrane] + 1-acylglycerophosphocholine (16:1) [mitochondrial membrane]
   Genes: TAZ1 [YPR140W]

2604. MLCL (1-18:0, 2-16:1, 4-16:1):PC (1-16:1, 2-16:1) acyltransferase, mitochondrial membrane (reversible), EC 2.3.1.23
   cardiolipin (1-18:0, 2-16:1, 3-16:1, 4-16:1) [mitochondrial membrane] + 1-acylglycerophosphocholine (16:1) [mitochondrial membrane] + 0.363687 prot_pool [cytoplasm] -> monolysocardiolipin (1-18:0, 2-16:1, 4-16:1) [mitochondrial membrane] + phosphatidylcholine (1-16:1, 2-16:1) [mitochondrial membrane]
   Genes: TAZ1 [YPR140W]

2605. MLCL (1-18:0, 2-16:1, 4-16:1):PC (1-18:0, 2-16:1) acyltransferase, mitochondrial membrane, EC 2.3.1.23
   monolysocardiolipin (1-18:0, 2-16:1, 4-16:1) [mitochondrial membrane] + phosphatidylcholine (1-18:0, 2-16:1) [mitochondrial membrane] + 0.363687 prot_pool [cytoplasm] -> cardiolipin (1-18:0, 2-16:1, 3-16:1, 4-16:1) [mitochondrial membrane] + 1-acylglycerophosphocholine (18:0) [mitochondrial membrane]
   Genes: TAZ1 [YPR140W]

2606. MLCL (1-18:0, 2-16:1, 4-16:1):PC (1-18:0, 2-16:1) acyltransferase, mitochondrial membrane (reversible), EC 2.3.1.23
   cardiolipin (1-18:0, 2-16:1, 3-16:1, 4-16:1) [mitochondrial membrane] + 1-acylglycerophosphocholine (18:0) [mitochondrial membrane] + 0.363687 prot_pool [cytoplasm] -> monolysocardiolipin (1-18:0, 2-16:1, 4-16:1) [mitochondrial membrane] + phosphatidylcholine (1-18:0, 2-16:1) [mitochondrial membrane]
   Genes: TAZ1 [YPR140W]

2607. MLCL (1-18:0, 2-16:1, 4-16:1):PC (1-18:1, 2-16:1) acyltransferase, mitochondrial membrane, EC 2.3.1.23
   monolysocardiolipin (1-18:0, 2-16:1, 4-16:1) [mitochondrial membrane] + phosphatidylcholine (1-18:1, 2-16:1) [mitochondrial membrane] + 0.363687 prot_pool [cytoplasm] -> cardiolipin (1-18:0, 2-16:1, 3-16:1, 4-16:1) [mitochondrial membrane] + 1-acylglycerophosphocholine (18:1) [mitochondrial membrane]
   Genes: TAZ1 [YPR140W]

2608. MLCL (1-18:0, 2-16:1, 4-16:1):PC (1-18:1, 2-16:1) acyltransferase, mitochondrial membrane (reversible), EC 2.3.1.23
   cardiolipin (1-18:0, 2-16:1, 3-16:1, 4-16:1) [mitochondrial membrane] + 1-acylglycerophosphocholine (18:1) [mitochondrial membrane] + 0.363687 prot_pool [cytoplasm] -> monolysocardiolipin (1-18:0, 2-16:1, 4-16:1) [mitochondrial membrane] + phosphatidylcholine (1-18:1, 2-16:1) [mitochondrial membrane]
   Genes: TAZ1 [YPR140W]

2609. MLCL (1-18:0, 2-16:1, 4-16:1):PC (1-16:0, 2-18:1) acyltransferase, mitochondrial membrane, EC 2.3.1.23
   monolysocardiolipin (1-18:0, 2-16:1, 4-16:1) [mitochondrial membrane] + phosphatidylcholine (1-16:0, 2-18:1) [mitochondrial membrane] + 0.363687 prot_pool [cytoplasm] -> cardiolipin (1-18:0, 2-16:1, 3-18:1, 4-16:1) [mitochondrial membrane] + 1-acylglycerophosphocholine (16:0) [mitochondrial membrane]
   Genes: TAZ1 [YPR140W]

2610. MLCL (1-18:0, 2-16:1, 4-16:1):PC (1-16:1, 2-18:1) acyltransferase, mitochondrial membrane (reversible), EC 2.3.1.23
   cardiolipin (1-18:0, 2-16:1, 3-18:1, 4-16:1) [mitochondrial membrane] + 1-acylglycerophosphocholine (16:1) [mitochondrial membrane] + 0.363687 prot_pool [cytoplasm] -> monolysocardiolipin (1-18:0, 2-16:1, 4-16:1) [mitochondrial membrane] + phosphatidylcholine (1-16:1, 2-18:1) [mitochondrial membrane]
   Genes: TAZ1 [YPR140W]

2611. MLCL (1-18:0, 2-16:1, 4-16:1):PC (1-16:1, 2-18:1) acyltransferase, mitochondrial membrane, EC 2.3.1.23
   monolysocardiolipin (1-18:0, 2-16:1, 4-16:1) [mitochondrial membrane] + phosphatidylcholine (1-16:1, 2-18:1) [mitochondrial membrane] + 0.363687 prot_pool [cytoplasm] -> cardiolipin (1-18:0, 2-16:1, 3-18:1, 4-16:1) [mitochondrial membrane] + 1-acylglycerophosphocholine (16:1) [mitochondrial membrane]
   Genes: TAZ1 [YPR140W]

2612. MLCL (1-18:0, 2-16:1, 4-16:1):PC (1-18:0, 2-18:1) acyltransferase, mitochondrial membrane (reversible), EC 2.3.1.23
   cardiolipin (1-18:0, 2-16:1, 3-18:1, 4-16:1) [mitochondrial membrane] + 1-acylglycerophosphocholine (18:0) [mitochondrial membrane] + 0.363687 prot_pool [cytoplasm] -> monolysocardiolipin (1-18:0, 2-16:1, 4-16:1) [mitochondrial membrane] + phosphatidylcholine (1-18:0, 2-18:1) [mitochondrial membrane]
   Genes: TAZ1 [YPR140W]

2613. MLCL (1-18:0, 2-16:1, 4-16:1):PC (1-18:1, 2-18:1) acyltransferase, mitochondrial membrane, EC 2.3.1.23
   monolysocardiolipin (1-18:0, 2-16:1, 4-16:1) [mitochondrial membrane] + phosphatidylcholine (1-18:1, 2-18:1) [mitochondrial membrane] + 0.363687 prot_pool [cytoplasm] -> cardiolipin (1-18:0, 2-16:1, 3-18:1, 4-16:1) [mitochondrial membrane] + 1-acylglycerophosphocholine (18:1) [mitochondrial membrane]
   Genes: TAZ1 [YPR140W]

2614. MLCL (1-18:0, 2-16:1, 4-16:1):PC (1-18:1, 2-18:1) acyltransferase, mitochondrial membrane (reversible), EC 2.3.1.23
   cardiolipin (1-18:0, 2-16:1, 3-18:1, 4-16:1) [mitochondrial membrane] + 1-acylglycerophosphocholine (18:1) [mitochondrial membrane] + 0.363687 prot_pool [cytoplasm] -> monolysocardiolipin (1-18:0, 2-16:1, 4-16:1) [mitochondrial membrane] + phosphatidylcholine (1-18:1, 2-18:1) [mitochondrial membrane]
   Genes: TAZ1 [YPR140W]

2615. MLCL (1-16:1, 2-16:1, 4-18:1):PC (1-18:1, 2-18:1) acyltransferase, mitochondrial membrane, EC 2.3.1.23
   monolysocardiolipin (1-16:1, 2-16:1, 4-18:1) [mitochondrial membrane] + phosphatidylcholine (1-18:1, 2-18:1) [mitochondrial membrane] + 0.363687 prot_pool [cytoplasm] -> 1-acylglycerophosphocholine (18:1) [mitochondrial membrane] + cardiolipin (1-16:1, 2-16:1, 3-18:1, 4-18:1) [mitochondrial membrane]
   Genes: TAZ1 [YPR140W]

2616. MLCL (1-16:1, 2-16:1, 4-18:1):PC (1-18:1, 2-18:1) acyltransferase, mitochondrial membrane (reversible), EC 2.3.1.23
   1-acylglycerophosphocholine (18:1) [mitochondrial membrane] + cardiolipin (1-16:1, 2-16:1, 3-18:1, 4-18:1) [mitochondrial membrane] + 0.363687 prot_pool [cytoplasm] -> monolysocardiolipin (1-16:1, 2-16:1, 4-18:1) [mitochondrial membrane] + phosphatidylcholine (1-18:1, 2-18:1) [mitochondrial membrane]
   Genes: TAZ1 [YPR140W]

2617. MLCL (1-16:1, 2-16:1, 4-18:1):PC (1-16:1, 2-18:1) acyltransferase, mitochondrial membrane, EC 2.3.1.23
   monolysocardiolipin (1-16:1, 2-16:1, 4-18:1) [mitochondrial membrane] + phosphatidylcholine (1-16:1, 2-18:1) [mitochondrial membrane] + 0.363687 prot_pool [cytoplasm] -> 1-acylglycerophosphocholine (16:1) [mitochondrial membrane] + cardiolipin (1-16:1, 2-16:1, 3-18:1, 4-18:1) [mitochondrial membrane]
   Genes: TAZ1 [YPR140W]

2618. MLCL (1-16:0, 2-16:1, 4-18:1):PC (1-16:1, 2-18:1) acyltransferase, mitochondrial membrane (reversible), EC 2.3.1.23
   1-acylglycerophosphocholine (16:1) [mitochondrial membrane] + cardiolipin (1-16:0, 2-16:1, 3-18:1, 4-18:1) [mitochondrial membrane] + 0.363687 prot_pool [cytoplasm] -> monolysocardiolipin (1-16:0, 2-16:1, 4-18:1) [mitochondrial membrane] + phosphatidylcholine (1-16:1, 2-18:1) [mitochondrial membrane]
   Genes: TAZ1 [YPR140W]

2619. MLCL (1-18:0, 2-16:1, 4-18:1):PC (1-16:1, 2-18:1) acyltransferase, mitochondrial membrane, EC 2.3.1.23
   monolysocardiolipin (1-18:0, 2-16:1, 4-18:1) [mitochondrial membrane] + phosphatidylcholine (1-16:1, 2-18:1) [mitochondrial membrane] + 0.363687 prot_pool [cytoplasm] -> 1-acylglycerophosphocholine (16:1) [mitochondrial membrane] + cardiolipin (1-18:0, 2-16:1, 3-18:1, 4-18:1) [mitochondrial membrane]
   Genes: TAZ1 [YPR140W]

2620. MLCL (1-16:1, 2-16:1, 4-18:1):PC (1-16:1, 2-18:1) acyltransferase, mitochondrial membrane (reversible), EC 2.3.1.23
   1-acylglycerophosphocholine (16:1) [mitochondrial membrane] + cardiolipin (1-16:1, 2-16:1, 3-18:1, 4-18:1) [mitochondrial membrane] + 0.363687 prot_pool [cytoplasm] -> monolysocardiolipin (1-16:1, 2-16:1, 4-18:1) [mitochondrial membrane] + phosphatidylcholine (1-16:1, 2-18:1) [mitochondrial membrane]
   Genes: TAZ1 [YPR140W]

2621. MLCL (1-18:1, 2-16:1, 4-18:1):PC (1-16:1, 2-18:1) acyltransferase, mitochondrial membrane, EC 2.3.1.23
   monolysocardiolipin (1-18:1, 2-16:1, 4-18:1) [mitochondrial membrane] + phosphatidylcholine (1-16:1, 2-18:1) [mitochondrial membrane] + 0.363687 prot_pool [cytoplasm] -> 1-acylglycerophosphocholine (16:1) [mitochondrial membrane] + cardiolipin (1-18:1, 2-16:1, 3-18:1, 4-18:1) [mitochondrial membrane]
   Genes: TAZ1 [YPR140W]

2622. MLCL (1-18:0, 2-16:1, 4-18:1):PC (1-16:1, 2-16:1) acyltransferase, mitochondrial membrane (reversible), EC 2.3.1.23
   cardiolipin (1-18:0, 2-16:1, 3-16:1, 4-18:1) [mitochondrial membrane] + 1-acylglycerophosphocholine (16:1) [mitochondrial membrane] + 0.363687 prot_pool [cytoplasm] -> monolysocardiolipin (1-18:0, 2-16:1, 4-18:1) [mitochondrial membrane] + phosphatidylcholine (1-16:1, 2-16:1) [mitochondrial membrane]
   Genes: TAZ1 [YPR140W]

2623. MLCL (1-18:0, 2-16:1, 4-18:1):PC (1-16:0, 2-16:1) acyltransferase, mitochondrial membrane, EC 2.3.1.23
   monolysocardiolipin (1-18:0, 2-16:1, 4-18:1) [mitochondrial membrane] + phosphatidylcholine (1-16:0, 2-16:1) [mitochondrial membrane] + 0.363687 prot_pool [cytoplasm] -> cardiolipin (1-18:0, 2-16:1, 3-16:1, 4-18:1) [mitochondrial membrane] + 1-acylglycerophosphocholine (16:0) [mitochondrial membrane]
   Genes: TAZ1 [YPR140W]

2624. CL (1-18:0, 2-16:1, 3-16:1, 4-18:1) phospholipase (1-position), mitochondrial membrane, EC 3.5.1.-
   H2O [mitochondrial membrane] + cardiolipin (1-18:0, 2-16:1, 3-16:1, 4-18:1) [mitochondrial membrane] + 0.0897947 prot_pool [cytoplasm] -> H+ [mitochondrial membrane] + monolysocardiolipin (2-16:1, 3-16:1, 4-18:1) [mitochondrial membrane] + stearate [mitochondrial membrane]
   Genes: CLD1 [YGR110W]